D-Glutamine and D-glutamate metabolism in Corynebacterium atypicum
Subsystem of KBase model GCF_000732945.1, a genome-scale metabolic model of Corynebacterium atypicum. It holds 3 reactions and 3 genes.
The model file names no subsystems; reactions are grouped by the subsystem or pathway that their identifiers have in BiGG, VMH, KEGG or MetaCyc, so a group may be only a fragment of its pathway.

- ATP + L-Alanine + UDP-MurNAc => ADP + Phosphate + H+ + UDP-N-acetylmuramoyl-L-alanine in the cytosol. UDP-N-acetylmuramate:L-alanine ligase (ADP-forming) (EC 6.3.2.8), encoded by CATYP_RS07160. KEGG R03193.
- ATP + D-Glutamate + UDP-N-acetylmuramoyl-L-alanine => ADP + Phosphate + H+ + UDP-N-acetylmuramoyl-L-alanyl-D-glutamate in the cytosol. UDP-N-acetylmuramoyl-L-alanine:D-glutamate ligase(ADP-forming) (EC 6.3.2.9), encoded by CATYP_RS07175. KEGG R02783.
- L-Glutamate <=> D-Glutamate in the cytosol. glutamate racemase (EC 5.1.1.3), encoded by CATYP_RS08305. KEGG R00260.

Genes: CATYP_RS07160, CATYP_RS07175, CATYP_RS08305